One subsystem of 1658109.0 (lanl/friendlyNets), a genome-scale metabolic model of Candidatus Stoquefichus sp. SB1: 4 reactions and 4 genes.
The model file names no subsystems; reactions are grouped by the subsystem or pathway that their identifiers have in BiGG, VMH, KEGG or MetaCyc, so a group may be only a fragment of its pathway.

1. (S)-malate hydro-lyase (fumarate-forming), EC 4.2.1.2
   L-Malate <=> H2O + Fumarate  (cytosol)
   Genes: WP_050638501.1 or WP_050638500.1

2. isocitrate hydro-lyase (cis-aconitate-forming), EC 4.2.1.3
   Isocitrate <=> cis-Aconitate + H2O  (cytosol)
   Genes: WP_050638048.1

3. citrate hydro-lyase (cis-aconitate-forming), EC 4.2.1.3, 4.2.1.4
   Citrate <=> H2O + cis-Aconitate  (cytosol)
   Genes: WP_050638048.1

4. acetyl-CoA:oxaloacetate C-acetyltransferase (thioester-hydrolysing), EC 2.3.3.1, 2.3.3.16, 2.3.3.3
   H2O + Acetyl-CoA + Oxaloacetate => CoA + H+ + Citrate  (cytosol)
   Genes: WP_050635457.1

Genes: WP_050638501.1, WP_050638500.1, WP_050638048.1, WP_050635457.1

Subsystem: Citrate cycle (TCA cycle)